Metabolic pathways - Bifidobacterium longum BXY01 (part 3 of 4)
KEGG pathway blx01100
Organism: Bifidobacterium longum BXY01 (Prokaryotes > Bacteria > Actinomycetota > Bifidobacterium)
Derived from the reference map by orthology, which does not show that the pathway is active here.

Thiamine salvage pathway, HMP/HET => TMP (module M00899, partly present)
(3) 4-Amino-2-methyl-5-(phosphooxymethyl)pyrimidine <=> 4-Amino-5-hydroxymethyl-2-methylpyrimidine diphosphate. ATP + 4-Amino-2-methyl-5-(phosphooxymethyl)pyrimidine <=> ADP + 4-Amino-5-hydroxymethyl-2-methylpyrimidine diphosphate (R04509, EC 2.7.4.7). Catalysed by hydroxymethylpyrimidine/phosphomethylpyrimidine kinase: GS08_07025.
(4) 4-Amino-5-hydroxymethyl-2-methylpyrimidine diphosphate + 4-Methyl-5-(2-phosphooxyethyl)thiazole <=> Thiamin monophosphate. Reaction R03223. No gene is listed for this step.

Galactofuranan biosynthesis, decaprenyl phosphate + UDP-GlcNAc (+ dTDP-Rha/UDP-Galf) => GL-5 (module M00888, partly present)
(1) Decaprenol phosphate + UDP-N-acetyl-D-glucosamine <=> GlcNAc-pyrophosphoryldecaprenol. UDP-N-acetyl-D-glucosamine + Decaprenol phosphate <=> UMP + GlcNAc-pyrophosphoryldecaprenol (R12075, EC 2.7.8.35). Catalysed by UDP-GlcNAc:undecaprenyl-phosphate/decaprenyl-phosphate GlcNAc-1-phosphate transferase: GS08_08200.
(2) GlcNAc-pyrophosphoryldecaprenol + dTDP-L-rhamnose <=> Rhamnosyl-N-acetyl-glucosaminyl-decaprenyl diphosphate. Reaction R12077. No gene is listed for this step.
(3) Rhamnosyl-N-acetyl-glucosaminyl-decaprenyl diphosphate + UDP-alpha-D-galactofuranose <=> Glycolipid 3. UDP-alpha-D-galactofuranose + Rhamnosyl-N-acetyl-glucosaminyl-decaprenyl diphosphate <=> UDP + Glycolipid 3 (R12078, EC 2.4.1.287). Catalysed by rhamnopyranosyl-N-acetylglucosaminyl-diphospho-decaprenol beta-1,3/1,4-galactofuranosyltransferase: GS08_07410.
(4) Glycolipid 3 <=> Glycolipid 4. UDP-alpha-D-galactofuranose + Glycolipid 3 <=> UDP + Glycolipid 4 (R12079, EC 2.4.1.287). Catalysed by rhamnopyranosyl-N-acetylglucosaminyl-diphospho-decaprenol beta-1,3/1,4-galactofuranosyltransferase: GS08_07410.
(5) Glycolipid 4 <=> Glycolipid 5. Reaction R12080. No gene is listed for this step.

Guanine ribonucleotide degradation, GMP => Urate (module M00959, partly present)
(1) GMP <=> Guanosine. GMP + H2O <=> Guanosine + Orthophosphate (R01227, EC 3.1.3.5). Catalysed by 5'-nucleotidase: GS08_07505.
(2) Guanosine <=> Guanine. Guanosine + Orthophosphate <=> Guanine + alpha-D-Ribose 1-phosphate (R02147, EC 2.4.2.1). Catalysed by purine-nucleoside/S-methyl-5'-thioadenosine phosphorylase / adenosine deaminase: GS08_01740.
(3) Guanine <=> Xanthine. Reaction R01676. No gene is listed for this step.
(4) Xanthine <=> Urate. Reaction R02103 or R02107. No gene is listed for this step.

Further reactions
  Propanoyl-CoA <=> (S)-Methylmalonyl-CoA. ATP + Propanoyl-CoA + HCO3- <=> ADP + Orthophosphate + (S)-Methylmalonyl-CoA (R01859, EC 6.4.1.3). Catalysed by propionyl-CoA carboxylase beta subunit: GS08_09390; acetyl-CoA/propionyl-CoA/long-chain acyl-CoA carboxylase, biotin carboxylase, biotin carboxyl carrier protein: GS08_09395.
  Acetaldehyde <=> Acetyl-CoA. Acetaldehyde + CoA + NAD+ <=> Acetyl-CoA + NADH + H+ (R00228, EC 1.2.1.10). Catalysed by acetaldehyde dehydrogenase / alcohol dehydrogenase: GS08_09115.
  Phosphoenolpyruvate <=> Oxaloacetate. Orthophosphate + Oxaloacetate <=> H2O + Phosphoenolpyruvate + CO2 (R00345, EC 4.1.1.31). Catalysed by phosphoenolpyruvate carboxylase: GS08_00205.
  2-Oxoglutarate <=> L-Glutamate. L-Glutamate + NADP+ + H2O <=> 2-Oxoglutarate + Ammonia + NADPH + H+ (R00248, EC 1.4.1.13, 1.4.1.4). Catalysed by glutamate dehydrogenase (NADP+): GS08_00050; glutamate synthase (NADPH) large chain: GS08_04745; glutamate synthase (NADPH) small chain: gltD (GS08_04750).
  5'-Methylthioadenosine <=> 5-Methylthio-D-ribose. 5'-Methylthioadenosine + H2O <=> Adenine + 5-Methylthio-D-ribose (R01401, EC 3.2.2.9). Catalysed by adenosylhomocysteine nucleosidase: GS08_01785.
  5'-Methylthioadenosine <=> S-Methyl-5-thio-D-ribose 1-phosphate. 5'-Methylthioadenosine + Orthophosphate <=> Adenine + S-Methyl-5-thio-D-ribose 1-phosphate (R01402, EC 2.4.2.28). Catalysed by purine-nucleoside/S-methyl-5'-thioadenosine phosphorylase / adenosine deaminase: GS08_01740.
  L-Glutamate <=> L-Glutamyl-tRNA(Glu). tRNA(Glu) + L-Glutamate + ATP <=> L-Glutamyl-tRNA(Glu) + Diphosphate + AMP (R05578, EC 6.1.1.17). Catalysed by glutamyl-tRNA synthetase: GS08_00920.
  Uroporphyrinogen III <=> Coproporphyrinogen III. Uroporphyrinogen III <=> Coproporphyrinogen III + 4 CO2 (R03197, EC 4.1.1.37). Catalysed by uroporphyrinogen decarboxylase: GS08_07235.
  2-Phosphoglycolate <=> Glycolate. 2-Phosphoglycolate + H2O <=> Glycolate + Orthophosphate (R01334, EC 3.1.3.18). Catalysed by phosphoglycolate phosphatase: GS08_05360.
  Glycine <=> Ammonia. Glycine + Tetrahydrofolate + NAD+ <=> 5,10-Methylenetetrahydrofolate + Ammonia + CO2 + NADH + H+ (R01221, EC 1.4.1.27). Catalysed by dihydrolipoyl dehydrogenase: GS08_03260; glycine cleavage system H protein: GS08_02320.
  1-Deoxy-D-xylulose 5-phosphate + Iminoglycine + Thiocarboxy-[sulfur-carrier protein] <=> 2-[(2R,5Z)-2-Carboxy-4-methylthiazol-5(2H)-ylidene]ethyl phosphate. 1-Deoxy-D-xylulose 5-phosphate + Iminoglycine + Thiocarboxy-[sulfur-carrier protein] <=> 2-[(2R,5Z)-2-Carboxy-4-methylthiazol-5(2H)-ylidene]ethyl phosphate + Sulfur-carrier protein + 2 H2O (R10247, EC 2.8.1.10). Catalysed by thiazole synthase: GS08_03355.
  Aminoimidazole ribotide <=> 4-Amino-2-methyl-5-(phosphooxymethyl)pyrimidine. Aminoimidazole ribotide + S-Adenosyl-L-methionine <=> 4-Amino-2-methyl-5-(phosphooxymethyl)pyrimidine + 5'-Deoxyadenosine + L-Methionine + Formate + CO (R03472, EC 4.1.99.17). Catalysed by phosphomethylpyrimidine synthase: GS08_07015.
  1,4-Dihydroxy-2-naphthoate + all-trans-Polyprenyl diphosphate <=> Demethylmenaquinol. all-trans-Polyprenyl diphosphate + 1,4-Dihydroxy-2-naphthoate <=> Demethylmenaquinol + Diphosphate + CO2 (R10757, EC 2.5.1.74). Catalysed by 1,4-dihydroxy-2-naphthoate polyprenyltransferase: GS08_08670.
  UDP-glucose <=> UDP-glucuronate. UDP-glucose + H2O + 2 NAD+ <=> UDP-glucuronate + 2 NADH + 2 H+ (R00286, EC 1.1.1.22). Catalysed by UDPglucose 6-dehydrogenase: GS08_09805.
  D-Xylulose <=> D-Xylulose 5-phosphate. ATP + D-Xylulose <=> ADP + D-Xylulose 5-phosphate (R01639, EC 2.7.1.17). Catalysed by xylulokinase: GS08_06920, GS08_08240.
  (Z)-But-2-ene-1,2,3-tricarboxylate <=> (2S,3R)-3-Hydroxybutane-1,2,3-tricarboxylate. (2S,3R)-3-Hydroxybutane-1,2,3-tricarboxylate <=> (Z)-But-2-ene-1,2,3-tricarboxylate + H2O (R04425, EC 4.2.1.99). Catalysed by aconitate hydratase A / 2-methylisocitrate dehydratase: acnA.
  L-Leucine <=> 4-Methyl-2-oxopentanoate. L-Leucine + 2-Oxoglutarate <=> 4-Methyl-2-oxopentanoate + L-Glutamate (R01090, EC 2.6.1.42). Catalysed by branched-chain amino acid aminotransferase: GS08_04655.
  Oxaloacetate <=> L-Aspartate. L-Aspartate + 2-Oxoglutarate <=> Oxaloacetate + L-Glutamate (R00355, EC 2.6.1.1). Catalysed by aspartate aminotransferase: GS08_09470; aspartate aminotransferase: GS08_04995.
  Pyruvate <=> L-Alanine. L-Alanine + 2-Oxoglutarate <=> Pyruvate + L-Glutamate (R00258, EC 2.6.1.2). Catalysed by alanine-synthesizing transaminase: GS08_05545.
  Indoleglycerol phosphate <=> Indole. Indoleglycerol phosphate <=> Indole + D-Glyceraldehyde 3-phosphate (R02340, EC 4.2.1.20). Catalysed by tryptophan synthase alpha chain: GS08_05295; tryptophan synthase beta chain: GS08_05290.
  5,10-Methylenetetrahydrofolate <=> 5-Methyltetrahydrofolate. 5-Methyltetrahydrofolate + NAD+ <=> 5,10-Methylenetetrahydrofolate + NADH + H+ (R07168, EC 1.5.1.54). Catalysed by methylenetetrahydrofolate reductase (NADH): GS08_04920.
  2-Oxo-3-hydroxy-4-phosphobutanoate <=> O-Phospho-4-hydroxy-L-threonine. O-Phospho-4-hydroxy-L-threonine + 2-Oxoglutarate <=> 2-Oxo-3-hydroxy-4-phosphobutanoate + L-Glutamate (R05085, EC 2.6.1.52). Catalysed by phosphoserine aminotransferase: GS08_08645.
  Thiamin monophosphate <=> Thiamine. Thiamin monophosphate + H2O <=> Thiamine + Orthophosphate (R02135, EC 3.1.3.1). Catalysed by alkaline phosphatase: GS08_00655.
  Thiamine <=> Thiamin diphosphate. ATP + Thiamine <=> AMP + Thiamin diphosphate (R00619, EC 2.7.6.2). Catalysed by thiamine pyrophosphokinase: GS08_06420.
  2-trans,6-trans-Farnesal <=> Farnesoic acid. 2-trans,6-trans-Farnesal + NAD+ + H2O <=> Farnesoic acid + NADH + H+ (R08146, EC 1.2.1.3). Catalysed by aldehyde dehydrogenase (NAD+): GS08_02940.
  L-Histidine <=> Urocanate. L-Histidine <=> Urocanate + Ammonia (R01168, EC 4.3.1.3). Catalysed by histidine ammonia-lyase: GS08_09675.
  L-Threonine <=> 2-Oxobutanoate. L-Threonine <=> 2-Oxobutanoate + Ammonia (R00996, EC 4.3.1.19). Catalysed by threonine dehydratase: GS08_10305.
  Ammonia <=> L-Glutamine. ATP + L-Glutamate + Ammonia <=> ADP + Orthophosphate + L-Glutamine (R00253, EC 6.3.1.2). Catalysed by glutamine synthetase: GS08_03250, GS08_06880.
  Very-long-chain acyl-CoA <=> Very-long-chain alpha-carboxyacyl-CoA. ATP + Very-long-chain acyl-CoA + HCO3- <=> ADP + Orthophosphate + Very-long-chain alpha-carboxyacyl-CoA (R13256, EC 6.4.1.-). Catalysed by acetyl-CoA/propionyl-CoA/long-chain acyl-CoA carboxylase, biotin carboxylase, biotin carboxyl carrier protein: GS08_09395.
  Chorismate <=> Anthranilate. Chorismate + Ammonia <=> Anthranilate + Pyruvate + H2O (R00985, EC 4.1.3.27). Catalysed by anthranilate synthase component I: GS08_05695.
  Chorismate <=> Anthranilate. Chorismate + L-Glutamine <=> Anthranilate + Pyruvate + L-Glutamate (R00986, EC 4.1.3.27). Catalysed by anthranilate synthase component I: GS08_05695.
  Anthranilate <=> N-(5-Phospho-D-ribosyl)anthranilate. N-(5-Phospho-D-ribosyl)anthranilate + Diphosphate <=> Anthranilate + 5-Phospho-alpha-D-ribose 1-diphosphate (R01073, EC 2.4.2.18). Catalysed by anthranilate phosphoribosyltransferase: GS08_06135.
  N-(5-Phospho-D-ribosyl)anthranilate <=> 1-(2-Carboxyphenylamino)-1-deoxy-D-ribulose 5-phosphate (R03509, EC 5.3.1.24). Catalysed by phosphoribosyl isomerase A: GS08_06890.
  Indoleglycerol phosphate <=> L-Tryptophan. L-Serine + Indoleglycerol phosphate <=> L-Tryptophan + D-Glyceraldehyde 3-phosphate + H2O (R02722, EC 4.2.1.20). Catalysed by tryptophan synthase alpha chain: GS08_05295; tryptophan synthase beta chain: GS08_05290.
  O-Phospho-L-homoserine <=> L-Threonine. O-Phospho-L-homoserine + H2O <=> L-Threonine + Orthophosphate (R01466, EC 4.2.3.1). Catalysed by threonine synthase: GS08_03480.
  L-Ribulose 5-phosphate <=> D-Xylulose 5-phosphate (R05850, EC 5.1.3.4). Catalysed by L-ribulose-5-phosphate 4-epimerase: GS08_02100.
  L-Serine <=> Pyruvate. L-Serine <=> Pyruvate + Ammonia (R00220, EC 4.3.1.17, 4.3.1.19). Catalysed by L-serine dehydratase: GS08_03585; threonine dehydratase: GS08_10305.
  3-Aminopropanal <=> beta-Alanine. 3-Aminopropanal + NAD+ + H2O <=> beta-Alanine + NADH + H+ (R00904, EC 1.2.1.3). Catalysed by aldehyde dehydrogenase (NAD+): GS08_02940.
  dTDP-glucose <=> dTDP-4-oxo-6-deoxy-D-glucose. dTDP-glucose <=> dTDP-4-oxo-6-deoxy-D-glucose + H2O (R06513, EC 4.2.1.46). Catalysed by dTDP-glucose 4,6-dehydratase: GS08_09715, GS08_09810.
  L-Glutamate + L-Cysteine <=> gamma-L-Glutamyl-L-cysteine. ATP + L-Glutamate + L-Cysteine <=> ADP + Orthophosphate + gamma-L-Glutamyl-L-cysteine (R00894, EC 6.3.2.2). Catalysed by glutamate---cysteine ligase: GS08_08015.
  1D-myo-Inositol 3-phosphate <=> myo-Inositol. 1D-myo-Inositol 3-phosphate + H2O <=> myo-Inositol + Orthophosphate (R01187, EC 3.1.3.25). Catalysed by myo-inositol-1(or 4)-monophosphatase: GS08_07755.
  N4-Acetylaminobutanal <=> 4-Acetamidobutanoate. N4-Acetylaminobutanal + NAD+ + H2O <=> 4-Acetamidobutanoate + NADH + H+ (R05050, EC 1.2.1.3). Catalysed by aldehyde dehydrogenase (NAD+): GS08_02940.
  Dihydrolipoylprotein <=> Lipoylprotein. Dihydrolipoylprotein + NAD+ <=> Lipoylprotein + NADH + H+ (R03815, EC 1.8.1.4). Catalysed by dihydrolipoyl dehydrogenase: GS08_03260.
  1-Acyl-sn-glycerol 3-phosphate <=> Phosphatidate. Phosphatidate + CoA <=> 1-Acyl-sn-glycerol 3-phosphate + Acyl-CoA (R02241, EC 2.3.1.51). Catalysed by 1-acyl-sn-glycerol-3-phosphate acyltransferase: GS08_06120.
  2,5-Dioxopentanoate <=> 2-Oxoglutarate. 2,5-Dioxopentanoate + NADP+ + H2O <=> 2-Oxoglutarate + NADPH + H+ (R00264, EC 1.2.1.3). Catalysed by aldehyde dehydrogenase (NAD+): GS08_02940.
  (S)-1-Pyrroline-5-carboxylate <=> L-Proline. L-Proline + NAD+ <=> (S)-1-Pyrroline-5-carboxylate + NADH + H+ (R01248, EC 1.5.1.2). Catalysed by pyrroline-5-carboxylate reductase: GS08_04185, GS08_07240.
  Phosphatidate <=> CDP-diacylglycerol. CTP + Phosphatidate <=> Diphosphate + CDP-diacylglycerol (R01799, EC 2.7.7.41). Catalysed by phosphatidate cytidylyltransferase: GS08_05720.
  L-Arogenate <=> L-Phenylalanine. L-Arogenate <=> L-Phenylalanine + H2O + CO2 (R00691, EC 4.2.1.51). Catalysed by chorismate mutase / prephenate dehydratase: GS08_06325.
  UDP-alpha-D-galactose <=> UDP-alpha-D-galactofuranose (R00505, EC 5.4.99.9). Catalysed by UDP-galactopyranose mutase: GS08_09710.
  Hexadecanoic acid <=> Palmitoyl-CoA. ATP + Hexadecanoic acid + CoA <=> AMP + Palmitoyl-CoA + Diphosphate (R01280, EC 6.2.1.3). Catalysed by long-chain-fatty-acid---CoA ligase: GS08_02135, GS08_04625, GS08_05750, GS08_08060.
  D-Ribose 5-phosphate <=> 5-Phospho-alpha-D-ribose 1-diphosphate. ATP + D-Ribose 5-phosphate <=> AMP + 5-Phospho-alpha-D-ribose 1-diphosphate (R01049, EC 2.7.6.1). Catalysed by ribose-phosphate pyrophosphokinase: GS08_01250, GS08_03975.
  D-Ribose 5-phosphate + D-Glyceraldehyde 3-phosphate + L-Glutamine <=> Pyridoxal phosphate. D-Ribose 5-phosphate + D-Glyceraldehyde 3-phosphate + L-Glutamine <=> Pyridoxal phosphate + L-Glutamate + 3 H2O + Orthophosphate (R10089, EC 4.3.3.6). Catalysed by pyridoxal 5'-phosphate synthase pdxS subunit: GS08_02830; pyridoxal 5'-phosphate synthase pdxT subunit: GS08_02835.
  2-Oxoadipate <=> Glutaryl-CoA. 2-Oxoadipate + CoA + NAD+ <=> Glutaryl-CoA + CO2 + NADH + H+ (R01933, EC 1.2.1.-). Catalysed by dihydrolipoyl dehydrogenase: GS08_03260.
  Malonyl-[acyl-carrier protein] + Hexadecanoyl-[acp] <=> 3-Oxostearoyl-[acp]. Hexadecanoyl-[acp] + Malonyl-[acyl-carrier protein] <=> 3-Oxostearoyl-[acp] + Acyl-carrier protein + CO2 (R07762, EC 2.3.1.-). Catalysed by fatty acid synthase, bacteria type: GS08_09385.
  3-Oxostearoyl-[acp] <=> (3R)-3-Hydroxyoctadecanoyl-[acyl-carrier protein]. 3-Oxostearoyl-[acp] + NADPH + H+ <=> (3R)-3-Hydroxyoctadecanoyl-[acyl-carrier protein] + NADP+ (R07763, EC 2.3.1.-). Catalysed by fatty acid synthase, bacteria type: GS08_09385.
  (3R)-3-Hydroxyoctadecanoyl-[acyl-carrier protein] <=> (2E)-Octadecenoyl-[acp]. (3R)-3-Hydroxyoctadecanoyl-[acyl-carrier protein] <=> (2E)-Octadecenoyl-[acp] + H2O (R07764, EC 2.3.1.-). Catalysed by fatty acid synthase, bacteria type: GS08_09385.
  (2E)-Octadecenoyl-[acp] <=> Octadecanoyl-[acyl-carrier protein]. (2E)-Octadecenoyl-[acp] + NADH + H+ <=> Octadecanoyl-[acyl-carrier protein] + NAD+ (R07765, EC 2.3.1.-). Catalysed by fatty acid synthase, bacteria type: GS08_09385.
  Octanoic acid <=> [Lipoyl-carrier protein E2]-N6-octanoyl-L-lysine. ATP + Octanoic acid + Lipoyl-carrier protein E2 <=> [Lipoyl-carrier protein E2]-N6-octanoyl-L-lysine + AMP + Diphosphate (R12429, EC 6.3.1.20). Catalysed by lipoate---protein ligase: GS08_02340.
  Hexadecanoyl-[acp] <=> Palmitoyl-CoA. Hexadecanoyl-[acp] + CoA <=> Palmitoyl-CoA + Acyl-carrier protein (R10700, EC 2.3.1.-). Catalysed by fatty acid synthase, bacteria type: GS08_09385.
  Propanoyl-CoA <=> Propanoyl phosphate. Propanoyl-CoA + Orthophosphate <=> Propanoyl phosphate + CoA (R00921, EC 2.3.1.8). Catalysed by phosphate acetyltransferase: GS08_03940.
  Fumarate <=> L-Aspartate. L-Aspartate <=> Fumarate + Ammonia (R00490, EC 4.3.1.1). Catalysed by aspartate ammonia-lyase: aspA (GS08_01560).
  L-Glutamate <=> L-Glutamine. L-Glutamine + H2O <=> L-Glutamate + Ammonia (R00256, EC 6.3.5.5). Catalysed by carbamoyl-phosphate synthase large subunit: carB; carbamoyl-phosphate synthase small subunit: GS08_07290.
  L-Glutamate <=> D-Glutamate (R00260, EC 5.1.1.3). Catalysed by glutamate racemase: GS08_07180.
  2-Oxoglutarate <=> L-Glutamate. 2 L-Glutamate + NADP+ <=> L-Glutamine + 2-Oxoglutarate + NADPH + H+ (R00114, EC 1.4.1.13). Catalysed by glutamate synthase (NADPH) large chain: GS08_04745; glutamate synthase (NADPH) small chain: gltD.
  (4R)-4-Hydroxy-2-oxoglutarate <=> L-erythro-4-Hydroxyglutamate. L-erythro-4-Hydroxyglutamate + 2-Oxoglutarate <=> (4R)-4-Hydroxy-2-oxoglutarate + L-Glutamate (R05052, EC 2.6.1.1). Catalysed by aspartate aminotransferase: GS08_09470; aspartate aminotransferase: GS08_04995.
  Pyridoxine <=> Pyridoxine phosphate. ATP + Pyridoxine <=> ADP + Pyridoxine phosphate (R01909, EC 2.7.1.35). Catalysed by pyridoxine kinase: GS08_04150.
  Glycine <=> L-Threonine. L-Threonine <=> Glycine + Acetaldehyde (R00751, EC 4.1.2.48). Catalysed by threonine aldolase: GS08_03075.
  Acetaldehyde <=> Acetate. Acetaldehyde + NAD+ + H2O <=> Acetate + NADH + H+ (R00710, EC 1.2.1.3). Catalysed by aldehyde dehydrogenase (NAD+): GS08_02940.
  Pyruvate <=> Acetyl-CoA. Pyruvate + CoA + NAD+ <=> Acetyl-CoA + CO2 + NADH + H+ (R00209, EC 1.2.1.104). Catalysed by dihydrolipoyl dehydrogenase: GS08_03260.
  Pyruvate <=> Acetyl-CoA. Acetyl-CoA + Formate <=> CoA + Pyruvate (R00212, EC 2.3.1.54). Catalysed by formate C-acetyltransferase: GS08_04050.
  Pyruvate <=> (S)-Lactate. (S)-Lactate + NAD+ <=> Pyruvate + NADH + H+ (R00703, EC 1.1.1.27). Catalysed by L-lactate dehydrogenase: ldh (GS08_05555), GS08_06815.
  Pyruvate <=> L-Cysteine. L-Cysteine + H2O <=> Hydrogen sulfide + Pyruvate + Ammonia (R00782, EC 4.4.1.13). Catalysed by cysteine-S-conjugate beta-lyase: GS08_07255; cysteine-S-conjugate beta-lyase: GS08_07875, GS08_09590.
  L-Cystine <=> Thiocysteine. L-Cystine + H2O <=> Pyruvate + Ammonia + Thiocysteine (R02408, EC 4.4.1.13). Catalysed by cysteine-S-conjugate beta-lyase: GS08_07255; cysteine-S-conjugate beta-lyase: GS08_07875, GS08_09590.
  L-Cysteate <=> 3-Sulfopyruvate. L-Cysteate + 2-Oxoglutarate <=> 3-Sulfopyruvate + L-Glutamate (R02433, EC 2.6.1.1). Catalysed by aspartate aminotransferase: GS08_09470; aspartate aminotransferase: GS08_04995.
  D-Alanine <=> D-Alanyl-D-alanine. ATP + 2 D-Alanine <=> ADP + Orthophosphate + D-Alanyl-D-alanine (R01150, EC 6.3.2.4). Catalysed by D-alanine-D-alanine ligase: GS08_01525.
  3-Sulfinylpyruvate <=> 3-Sulfino-L-alanine. 3-Sulfino-L-alanine + 2-Oxoglutarate <=> 3-Sulfinylpyruvate + L-Glutamate (R02619, EC 2.6.1.1). Catalysed by aspartate aminotransferase: GS08_09470; aspartate aminotransferase: GS08_04995.
  L-Cysteine + [Enzyme]-cysteine <=> [Enzyme]-S-sulfanylcysteine. [Enzyme]-cysteine + L-Cysteine <=> [Enzyme]-S-sulfanylcysteine + L-Alanine (R07460, EC 2.8.1.7). Catalysed by cysteine desulfurase: GS08_06360.
  Mercaptopyruvate <=> L-Cysteine. L-Cysteine + 2-Oxoglutarate <=> Mercaptopyruvate + Glutamate (R00896, EC 2.6.1.1). Catalysed by aspartate aminotransferase: GS08_09470; aspartate aminotransferase: GS08_04995.
  Phosphoenolpyruvate <=> Pyruvate. Nucleoside triphosphate + Pyruvate <=> NDP + Phosphoenolpyruvate (R02320, EC 2.7.1.40). Catalysed by pyruvate kinase: GS08_03740.
  Oxaloacetate <=> L-Aspartate. L-Aspartate + H2O + Oxygen <=> Oxaloacetate + Ammonia + Hydrogen peroxide (R00357, EC 1.4.3.16). Catalysed by L-aspartate oxidase: GS08_06370.
  2-Oxoglutarate <=> Succinyl-CoA. 2-Oxoglutarate + CoA + NAD+ <=> Succinyl-CoA + CO2 + NADH + H+ (R08549, EC 1.2.1.105). Catalysed by dihydrolipoyl dehydrogenase: GS08_03260.
  (S)-Methylmalonate semialdehyde <=> Methylmalonate. (S)-Methylmalonate semialdehyde + NAD+ + H2O <=> Methylmalonate + NADH + H+ (R03869, EC 1.2.1.3). Catalysed by aldehyde dehydrogenase (NAD+): GS08_02940.
  Mandelonitrile <=> Prunasin. Prunasin + H2O <=> Mandelonitrile + D-Glucose (R02558, EC 3.2.1.21). Catalysed by beta-glucosidase: GS08_08005.
  Prunasin <=> Amygdalin. Prunasin + D-Glucose <=> Amygdalin + H2O (R02985, EC 3.2.1.21). Catalysed by beta-glucosidase: GS08_08005.
  Quercetin <=> Isoquercitrin. Isoquercitrin + H2O <=> Quercetin + beta-D-Glucose (R13065, EC 3.2.1.21). Catalysed by beta-glucosidase: GS08_08005.
  Itaconate <=> Itaconyl-CoA. ATP + Itaconate + CoA <=> ADP + Orthophosphate + Itaconyl-CoA (R02404, EC 6.2.1.5). Catalysed by succinyl-CoA synthetase alpha subunit: GS08_05420; succinyl-CoA synthetase beta subunit: GS08_05425.
  GTP <=> Guanosine 3'-diphosphate 5'-triphosphate. ATP + GTP <=> AMP + Guanosine 3'-diphosphate 5'-triphosphate (R00429, EC 2.7.6.5). Catalysed by GTP diphosphokinase / guanosine-3',5'-bis(diphosphate) 3'-diphosphatase: GS08_06045; GTP pyrophosphokinase: GS08_06215.
  Guanosine 3'-diphosphate 5'-triphosphate <=> Guanosine 3',5'-bis(diphosphate). Guanosine 3'-diphosphate 5'-triphosphate + H2O <=> Guanosine 3',5'-bis(diphosphate) + Orthophosphate (R03409, EC 3.6.1.11, 3.6.1.40). Catalysed by exopolyphosphatase / guanosine-5'-triphosphate,3'-diphosphate pyrophosphatase: GS08_03570, GS08_08090.
  Guanosine 3',5'-bis(diphosphate) <=> GDP. Guanosine 3',5'-bis(diphosphate) + H2O <=> GDP + Diphosphate (R00336, EC 3.1.7.2). Catalysed by GTP diphosphokinase / guanosine-3',5'-bis(diphosphate) 3'-diphosphatase: GS08_06045.
  GDP <=> GTP. GTP + Pyruvate <=> GDP + Phosphoenolpyruvate (R00430, EC 2.7.1.40). Catalysed by pyruvate kinase: GS08_03740.
  GTP <=> 3',5'-Cyclic GMP. GTP <=> 3',5'-Cyclic GMP + Diphosphate (R00434, EC 4.6.1.1). Catalysed by adenylate cyclase: GS08_01500.
  Guanine <=> GMP. GMP + Diphosphate <=> Guanine + 5-Phospho-alpha-D-ribose 1-diphosphate (R01229, EC 2.4.2.22, 2.4.2.8). Catalysed by hypoxanthine phosphoribosyltransferase: GS08_08475; xanthine phosphoribosyltransferase: GS08_04430.
  Xanthine <=> Xanthosine 5'-phosphate. Xanthosine 5'-phosphate + Diphosphate <=> Xanthine + 5-Phospho-alpha-D-ribose 1-diphosphate (R02142, EC 2.4.2.22, 2.4.2.8). Catalysed by hypoxanthine phosphoribosyltransferase: GS08_08475; xanthine phosphoribosyltransferase: GS08_04430.
  Xanthosine 5'-phosphate <=> Xanthosine. Xanthosine 5'-phosphate + H2O <=> Xanthosine + Orthophosphate (R02719, EC 3.1.3.5). Catalysed by 5'-nucleotidase: GS08_07505.
  dGTP <=> dGMP. dGTP + H2O <=> dGMP + Diphosphate (R01855, EC 3.6.1.-). Catalysed by XTP/dITP diphosphohydrolase: GS08_02020.
  dGTP <=> Deoxyguanosine. dGTP + H2O <=> Deoxyguanosine + Triphosphate (R01856, EC 3.1.5.1). Catalysed by dGTPase: GS08_02820.
  Deoxyguanosine <=> dGMP. dGMP + H2O <=> Deoxyguanosine + Orthophosphate (R01968, EC 3.1.3.5). Catalysed by 5'-nucleotidase: GS08_07505.
  GTP <=> dGTP. GTP + Formate <=> dGTP + CO2 + H2O (R11633, EC 1.1.98.6). Catalysed by ribonucleoside-triphosphate reductase (formate): GS08_08030.
  Dihydrofolate <=> Folate. Dihydrofolate + NAD+ <=> Folate + NADH + H+ (R02235, EC 1.5.1.3). Catalysed by dihydrofolate reductase: GS08_08610.
  Folate <=> Tetrahydrofolate. Tetrahydrofolate + 2 NAD+ <=> Folate + 2 NADH + 2 H+ (R00937, EC 1.5.1.3). Catalysed by dihydrofolate reductase: GS08_08610.
  Folinic acid <=> 5,10-Methenyltetrahydrofolate. ATP + Folinic acid + H+ <=> ADP + Orthophosphate + 5,10-Methenyltetrahydrofolate (R02301, EC 6.3.3.2). Catalysed by 5-formyltetrahydrofolate cyclo-ligase: GS08_09245.
  Tetrahydrofolate <=> 10-Formyltetrahydrofolate. L-Methionyl-tRNA + 10-Formyltetrahydrofolate <=> Tetrahydrofolate + N-Formylmethionyl-tRNA (R03940, EC 2.1.2.9). Catalysed by methionyl-tRNA formyltransferase: GS08_07790.
  Folate <=> Tetrahydrofolate. Tetrahydrofolate + 2 NADP+ <=> Folate + 2 NADPH + 2 H+ (R00940, EC 1.5.1.3). Catalysed by dihydrofolate reductase: GS08_08610.
  Dihydrofolate <=> Folate. Dihydrofolate + NADP+ <=> Folate + NADPH + H+ (R02236, EC 1.5.1.3). Catalysed by dihydrofolate reductase: GS08_08610.
  L-Methionine <=> Methanethiol. O-Acetyl-L-homoserine + Methanethiol <=> L-Methionine + Acetate (R00651, EC 2.5.1.49). Catalysed by O-acetylhomoserine (thiol)-lyase: GS08_04155, GS08_07210.
  Adenylyl sulfate <=> P1,P4-Bis(5'-adenosyl)tetraphosphate. Adenylyl sulfate + ATP <=> Sulfate + P1,P4-Bis(5'-adenosyl)tetraphosphate (R01618, EC 2.7.7.53). Catalysed by ATP adenylyltransferase: GS08_05460.
  Adenosine <=> Adenine. Adenosine + Orthophosphate <=> Adenine + alpha-D-Ribose 1-phosphate (R01561, EC 2.4.2.1). Catalysed by purine-nucleoside/S-methyl-5'-thioadenosine phosphorylase / adenosine deaminase: GS08_01740.
  AMP <=> Adenine. AMP + Diphosphate <=> Adenine + 5-Phospho-alpha-D-ribose 1-diphosphate (R00190, EC 2.4.2.7). Catalysed by adenine phosphoribosyltransferase: GS08_05430.
  P1,P4-Bis(5'-adenosyl)tetraphosphate <=> ADP. ADP + ATP <=> Orthophosphate + P1,P4-Bis(5'-adenosyl)tetraphosphate (R00126, EC 2.7.7.53). Catalysed by ATP adenylyltransferase: GS08_05460.
  ATP <=> 3',5'-Cyclic AMP. ATP <=> 3',5'-Cyclic AMP + Diphosphate (R00089, EC 4.6.1.1). Catalysed by adenylate cyclase: GS08_01500.
  dATP <=> dADP. dATP + Pyruvate <=> dADP + Phosphoenolpyruvate (R01138, EC 2.7.1.40). Catalysed by pyruvate kinase: GS08_03740.
  dADP <=> dAMP. ATP + dAMP <=> ADP + dADP (R01547, EC 2.7.4.3). Catalysed by adenylate kinase: GS08_08990.
  dAMP <=> Deoxyadenosine. dAMP + H2O <=> Deoxyadenosine + Orthophosphate (R02088, EC 3.1.3.5). Catalysed by 5'-nucleotidase: GS08_07505.
  ATP <=> dATP. ATP + Formate <=> dATP + CO2 + H2O (R11634, EC 1.1.98.6). Catalysed by ribonucleoside-triphosphate reductase (formate): GS08_08030.
  1-(5'-Phosphoribosyl)-5-amino-4-imidazolecarboxamide <=> 5-Amino-4-imidazolecarboxyamide. 1-(5'-Phosphoribosyl)-5-amino-4-imidazolecarboxamide + Diphosphate <=> 5-Amino-4-imidazolecarboxyamide + 5-Phospho-alpha-D-ribose 1-diphosphate (R04378, EC 2.4.2.7). Catalysed by adenine phosphoribosyltransferase: GS08_05430.
  IMP <=> Hypoxanthine. IMP + Diphosphate <=> Hypoxanthine + 5-Phospho-alpha-D-ribose 1-diphosphate (R01132, EC 2.4.2.8). Catalysed by hypoxanthine phosphoribosyltransferase: GS08_08475.
  Dimethylallyl diphosphate <=> tRNA containing 6-isopentenyladenosine. Dimethylallyl diphosphate + tRNA adenine <=> Diphosphate + tRNA containing 6-isopentenyladenosine (R01122, EC 2.5.1.75). Catalysed by tRNA dimethylallyltransferase: GS08_06205.
  3-Methyl-2-oxobutanoic acid <=> L-Valine. L-Valine + Pyruvate <=> 3-Methyl-2-oxobutanoic acid + L-Alanine (R01215, EC 2.6.1.66). Catalysed by alanine-synthesizing transaminase: GS08_05545.
  2-Oxobutanoate <=> Propanoyl-CoA. 2-Oxobutanoate + CoA <=> Propanoyl-CoA + Formate (R06987, EC 2.3.1.54). Catalysed by formate C-acetyltransferase: GS08_04050.
  alpha-D-Glucose <=> D-Fructose (R00878, EC 5.3.1.5). Catalysed by xylose isomerase: GS08_08350.
  D-Fructose <=> D-Fructose 6-phosphate. ATP + D-Fructose <=> ADP + D-Fructose 6-phosphate (R00760, EC 2.7.1.4). Catalysed by fructokinase: GS08_06630.
  D-Fructose 1-phosphate <=> Glycerone phosphate. D-Fructose 1-phosphate <=> Glycerone phosphate + D-Glyceraldehyde (R02568, EC 4.1.2.13). Catalysed by fructose-bisphosphate aldolase, class II: GS08_00480.
  alpha-D-Glucose <=> beta-D-Glucose (R01602, EC 5.1.3.3). Catalysed by aldose 1-epimerase: GS08_06530, GS08_06535.
  beta-D-Glucose <=> beta-D-Glucose 6-phosphate. ATP + beta-D-Glucose <=> ADP + beta-D-Glucose 6-phosphate (R01600, EC 2.7.1.2). Catalysed by glucokinase: GS08_06620, GS08_08420.
  beta-D-Glucose <=> beta-D-Glucose 6-phosphate. Polyphosphate + beta-D-Glucose <=> Polyphosphate + beta-D-Glucose 6-phosphate (R02187, EC 2.7.1.63). Catalysed by polyphosphate glucokinase: GS08_07405.
  alpha-D-Glucose <=> Dextrin. Dextrin + H2O <=> D-Glucose + Dextrin (R01791, EC 3.2.1.10). Catalysed by oligo-1,6-glucosidase: GS08_10310.
  CTP <=> CMP. CTP + H2O <=> CMP + Diphosphate (R00515, EC 3.6.1.-). Catalysed by nucleoside triphosphate pyrophosphatase: GS08_09560.
  CMP <=> Cytidine. CMP + H2O <=> Cytidine + Orthophosphate (R00511, EC 3.1.3.5). Catalysed by 5'-nucleotidase: GS08_07505.
  Cytidine <=> Uridine. Cytidine + H2O <=> Uridine + Ammonia (R01878, EC 3.5.4.5). Catalysed by cytidine deaminase: GS08_04465.
  Uracil <=> Cytosine. Cytosine + H2O <=> Uracil + Ammonia (R00974, EC 3.5.4.1). Catalysed by cytosine/creatinine deaminase: GS08_07585.
  dCTP <=> dUTP. dCTP + H2O <=> dUTP + Ammonia (R02325, EC 3.5.4.13). Catalysed by dCTP deaminase: GS08_10400.
  dUDP <=> dUMP. ATP + dUMP <=> ADP + dUDP (R02098, EC 2.7.4.9). Catalysed by dTMP kinase: GS08_00825.
  dUTP <=> UTP. UTP + Formate <=> dUTP + CO2 + H2O (R11635, EC 1.1.98.6). Catalysed by ribonucleoside-triphosphate reductase (formate): GS08_08030.
  CTP <=> dCTP. CTP + Formate <=> dCTP + CO2 + H2O (R11636, EC 1.1.98.6). Catalysed by ribonucleoside-triphosphate reductase (formate): GS08_08030.
  L-Serine <=> Dehydroalanine. L-Serine <=> Dehydroalanine + H2O (R00590, EC 4.3.1.17). Catalysed by L-serine dehydratase: GS08_03585.
  L-Serine <=> L-Cysteine. L-Serine + Hydrogen sulfide <=> L-Cysteine + H2O (R00891, EC 4.2.1.22). Catalysed by cystathionine beta-synthase: GS08_02780.
  L-Serine <=> 5,10-Methylenetetrahydromethanopterin. L-Serine + 5,6,7,8-Tetrahydromethanopterin <=> 5,10-Methylenetetrahydromethanopterin + Glycine + H2O (R09099, EC 2.1.2.1). Catalysed by glycine hydroxymethyltransferase: GS08_03485.
  Chitobiose <=> N-Acetyl-D-glucosamine. Chitobiose + H2O <=> 2 N-Acetyl-D-glucosamine (R00022, EC 3.2.1.52). Catalysed by beta-N-acetylhexosaminidase: GS08_03510.
  Uroporphyrinogen I <=> Coproporphyrinogen I. Uroporphyrinogen I <=> Coproporphyrinogen I + 4 CO2 (R04972, EC 4.1.1.37). Catalysed by uroporphyrinogen decarboxylase: GS08_07235.
  Hydroxyproline <=> L-1-Pyrroline-3-hydroxy-5-carboxylate. Hydroxyproline + NAD+ <=> L-1-Pyrroline-3-hydroxy-5-carboxylate + NADH + H+ (R03291, EC 1.5.1.2). Catalysed by pyrroline-5-carboxylate reductase: GS08_04185, GS08_07240.
  Hydroxyproline <=> L-1-Pyrroline-3-hydroxy-5-carboxylate. Hydroxyproline + NADP+ <=> L-1-Pyrroline-3-hydroxy-5-carboxylate + NADPH + H+ (R03293, EC 1.5.1.2). Catalysed by pyrroline-5-carboxylate reductase: GS08_04185, GS08_07240.
  alpha-D-Ribose 1-phosphate <=> D-Ribose 5-phosphate (R01057, EC 5.4.2.2). Catalysed by phosphoglucomutase: GS08_08845.
  UMP <=> UTP. UTP + H2O <=> UMP + Diphosphate (R00662, EC 3.6.1.-). Catalysed by nucleoside triphosphate pyrophosphatase: GS08_09560.
  UMP <=> Uridine. UMP + H2O <=> Uridine + Orthophosphate (R00963, EC 3.1.3.5). Catalysed by 5'-nucleotidase: GS08_07505.
  UMP <=> Uracil. UMP + Diphosphate <=> Uracil + 5-Phospho-alpha-D-ribose 1-diphosphate (R00966, EC 2.4.2.9). Catalysed by uracil phosphoribosyltransferase: GS08_09650.
  Thiamin diphosphate <=> Thiamin triphosphate. Thiamin diphosphate + ADP <=> Thiamin triphosphate + AMP (R11319, EC 2.7.4.3). Catalysed by adenylate kinase: GS08_08990.
  Inositol 1-phosphate <=> myo-Inositol. Inositol 1-phosphate + H2O <=> myo-Inositol + Orthophosphate (R01185, EC 3.1.3.25). Catalysed by myo-inositol-1(or 4)-monophosphatase: GS08_07755.
  meso-2,6-Diaminoheptanedioate <=> UDP-N-acetylmuramoyl-L-alanyl-gamma-D-glutamyl-meso-2,6-diaminopimelate. ATP + UDP-N-acetylmuramoyl-L-alanyl-D-glutamate + meso-2,6-Diaminoheptanedioate <=> ADP + Orthophosphate + UDP-N-acetylmuramoyl-L-alanyl-gamma-D-glutamyl-meso-2,6-diaminopimelate (R02788, EC 6.3.2.13). Catalysed by UDP-N-acetylmuramoyl-L-alanyl-D-glutamate--2,6-diaminopimelate ligase: GS08_06550.
  UDP-N-acetylmuramoyl-L-alanyl-gamma-D-glutamyl-meso-2,6-diaminopimelate <=> UDP-N-acetylmuramoyl-L-alanyl-D-glutamyl-6-carboxy-L-lysyl-D-alanyl-D-alanine. ATP + UDP-N-acetylmuramoyl-L-alanyl-gamma-D-glutamyl-meso-2,6-diaminopimelate + D-Alanyl-D-alanine <=> ADP + Orthophosphate + UDP-N-acetylmuramoyl-L-alanyl-D-glutamyl-6-carboxy-L-lysyl-D-alanyl-D-alanine (R04617, EC 6.3.2.10). Catalysed by UDP-N-acetylmuramoyl-tripeptide--D-alanyl-D-alanine ligase: GS08_06755.
